Pathway: Sulfur cycle - Hydrogenobacter thermophilus
KEGG pathway hte01320
Organism: Hydrogenobacter thermophilus (Prokaryotes > Bacteria > Aquificota > Hydrogenobacter)
The steps and any description are KEGG's general ones. This genome's genes are matched to them by orthology.
Class: Pathway map

## Reactions
  Sulfate => Adenylyl sulfate. ATP + Sulfate <=> Diphosphate + Adenylyl sulfate (R00529, EC 2.7.7.4). Catalysed by sulfate adenylyltransferase: Hydth_0445.
  Thiosulfate => Tetrathionate. 2 Thiosulfate + 2 Ferricytochrome c <=> Tetrathionate + 2 Ferrocytochrome c (R00029, EC 1.8.2.2). Catalysed by thiosulfate dehydrogenase: Hydth_1449.
  Thiosulfate => Sulfate. Thiosulfate + 5 H2O + 8 Ferricytochrome c <=> 2 Sulfate + 8 Ferrocytochrome c + 10 H+ (R10151). Catalysed by L-cysteine S-thiosulfotransferase: Hydth_1505, Hydth_1506; L-cysteine S-thiosulfotransferase: Hydth_1507; S-sulfosulfanyl-L-cysteine sulfohydrolase: Hydth_1508; sulfur-oxidizing protein SoxY: Hydth_1503; sulfur-oxidizing protein SoxZ: Hydth_1504.

## Modules complete in this genome
  Sulfur oxidation, SOX system, thiosulfate => sulfate (M00595)
